Sulfur cycle - Pyxidicoccus parkwayensis
KEGG pathway ppak01320
Organism: Pyxidicoccus parkwayensis (Prokaryotes > Bacteria > Myxococcota > Pyxidicoccus)
Genes are placed on KEGG's reference pathway by orthology. The organism may not use every step.
Only part of this genome's gene assignments is listed here.
Class: Pathway map

Sulfur is one of the six most common chemical elements CHNOPS that constitute living organisms. This map shows a biogeochemical cycle of sulfur compounds and how different microorganisms are responsible for chemical transformations under different environments including atmospheric, hydrospheric and lithospheric environments. Details of chemical reactions and responsible enzymes are shown in map00920 for Sulfur metabolism. Here chemical transformations are represented by KEGG modules, including sulfur reduction from elemental sulfur to hydrogen sulfide by sulfur-reducing bacteria and archaea, sulfide oxidation from hydrogen sulfide to elemental sulfur by sulfur-oxidizing phototrophs, sulfur oxidataion from thiosulfate to sulfate by sulfur-oxidizing chemotrophs, dissimilatory sulfate reduction by sulfate-reducing bacteria and archaea, and assimilatory sulfate reduction by both prokaryotes and eukaryotes excluding animals.

## Assimilatory sulfate reduction, sulfate => H2S (module M00176, complete in this genome)
1. Sulfate => Adenylyl sulfate. ATP + Sulfate <=> Diphosphate + Adenylyl sulfate (R00529, EC 2.7.7.4). Catalysed by sulfate adenylyltransferase subunit 1: JY651_26085; sulfate adenylyltransferase subunit 2: cysD (JY651_17275), cysD (JY651_26080).
2. Adenylyl sulfate => 3'-Phosphoadenylyl sulfate. ATP + Adenylyl sulfate <=> ADP + 3'-Phosphoadenylyl sulfate (R00509, EC 2.7.1.25). Catalysed by adenylylsulfate kinase: cysC (JY651_12615), cysC (JY651_17265).
3. 3'-Phosphoadenylyl sulfate => Sulfite. Reaction R02021.
4. Sulfite => Hydrogen sulfide. Hydrogen sulfide + 3 NADP+ + 3 H2O <=> Sulfite + 3 NADPH + 3 H+ (R00858, EC 1.8.1.2). Catalysed by sulfite reductase (NADPH) hemoprotein beta-component: cysI (JY651_26095).

## Further reactions
- Hydrogen sulfide => L-Cysteine. O-Acetyl-L-serine + Hydrogen sulfide <=> L-Cysteine + Acetate (R00897, EC 2.5.1.47). Catalysed by cysteine synthase: JY651_34090.

## Modules complete in this genome
- Cysteine biosynthesis, serine => cysteine (M00021)
- Assimilatory sulfate reduction, sulfate => H2S (M00176)
